One subsystem of 2702.169 (emmamglass/bacterialvaginosis_interactions), a genome-scale metabolic model of Gardnerella vaginalis: 3 reactions and 3 genes.
The model file names no subsystems; reactions are grouped by the subsystem or pathway that their identifiers have in BiGG, VMH, KEGG or MetaCyc, so a group may be only a fragment of its pathway.
Gene identifiers with a prefix, such as cthm:CFE_0172, appear to be sequence matches in KEGG and can belong to other species.

reaction | equation | compartment | EC | gene rule | PMID
carbon-monoxide,water:ferredoxin oxidoreductase | Reducedferredoxin + CO2 + 3 H+ <-> CO + Oxidizedferredoxin + H2O | cytosol | 1.2.7.4 | cthm:CFE_0172 | -
D-Arabino-Hex-3-Ulose-6-Phosphate Isomerase | D-arabino-6-Phospho-hex-3-ulose <-> D-fructose-6-phosphate | cytosol | 5.3.1.27 | gvg:HMPREF0421_21239 | -
Fructose-Bisphosphate Aldolase, Putative | Glycerone-phosphate + Glyceraldehyde3-phosphate <-> D-fructose-1,6-bisphosphate | cytosol | 4.1.2.13 | gvg:HMPREF0421_20056 | -

Subsystem: Methane metabolism